One subsystem of E. coli iJR904 (bioasp/meneco-pp), a genome-scale metabolic model of an organism or community that the file does not name: 15 reactions.
The model file names no subsystems; reactions are grouped by the subsystem or pathway that their identifiers have in BiGG, VMH, KEGG or MetaCyc, so a group may be only a fragment of its pathway.

- Dopamine + H2O + O2 -> Hydrogen peroxide + 3,4-Dihydroxyphenylacetaldehyde + Ammonium in the periplasm. 4-(2-Aminoethyl)-1,2-benzenediol:oxygen oxidoreductase(deaminating)(flavin-containing) (EC 1.4.3.21, 1.4.3.4, 1.4.9.2), no gene assigned.
- Allantoin + H2O -> H+ + Allantoate in the cytosol. Allantoinase (EC 3.5.2.5), no gene assigned.
- ATP C10H12N5O13P3 + CO2 + Ammonium <-> ADP C10H12N5O10P2 + 2 H+ + Carbamoyl phosphate in the cytosol. Carbamate kinase (EC 2.7.2.2), no gene assigned.
- Cyanate + 3 H+ + Bicarbonate -> 2 CO2 + Ammonium in the cytosol. Cyanate aminohydrolase (EC 4.2.1.104), no gene assigned.
- H+ + NADH + 2 Nitric oxide -> H2O + NAD+ + Nitrous oxide in the cytosol. NADH:flavorubredoxin oxidoreductase (EC 1.7.1.14), no gene assigned.
- Ubiquinol-8 [cytosol] + Nitrate [periplasm] -> Nitrite [periplasm] + H2O [periplasm] + Ubiquinone-8 [cytosol]. Nitrate reductase (Ubiquinol-8), no gene assigned.
- 3 Ubiquinol-8 [cytosol] + 2 H+ [periplasm] + Nitrite [periplasm] -> Ammonium [periplasm] + 2 H2O [periplasm] + 3 Ubiquinone-8 [cytosol]. Nitrite Reductase (Ubiquinole-8, periplasm), no gene assigned.
- 3 Menaquinol 8 [cytosol] + 2 H+ [periplasm] + Nitrite [periplasm] -> 3 Menaquinone 8 [cytosol] + Ammonium [periplasm] + 2 H2O [periplasm]. Nitrite Reductase (Menaquinole-8, periplasm), no gene assigned.
- Menaquinol 8 [cytosol] + Nitrate [periplasm] -> Menaquinone 8 [cytosol] + Nitrite [periplasm] + H2O [periplasm]. Nitrate reductase (Menaquinol-8) (periplasm) (EC 1.7.99.4), no gene assigned.
- NADH + 2 Nitric oxide + 2 O2 -> H+ + 2 Nitrate + NAD+ in the cytosol. Nitric oxide dioxygenase (EC 1.14.12.17), no gene assigned.
- NADPH + 2 Nitric oxide + 2 O2 -> NADP+ + H+ + 2 Nitrate in the cytosol. Nitric oxide dioxygenase (EC 1.14.12.17), no gene assigned.
- Oxalureate + Phosphate -> Carbamoyl phosphate + Oxamate in the cytosol. Oxamate transcarbamoylase (EC 2.1.3.5), no gene assigned.
- H2O + O2 + Phenethylamine -> Phenylacetaldehyde + Hydrogen peroxide + Ammonium in the periplasm. Phenethylamine oxidase (EC 1.4.3.21, 1.4.3.22, 1.4.3.4), no gene assigned.
- H2O + O2 + Tyramine -> 4-Hydroxyphenylacetaldehyde + Hydrogen peroxide + Ammonium in the periplasm. Tyramine:oxygen oxidoreductase(deaminating)(flavin-containing) (periplasm) (EC 1.4.3.21, 1.4.3.22, 1.4.3.4), no gene assigned.
- 2 H+ + H2O + (-)-Ureidoglycolate -> CO2 + 2 Ammonium + Glyoxylate in the cytosol. Ureidoglycolate hydrolase (EC 3.5.1.116, 3.5.3.19), no gene assigned.

Subsystem: Nitrogen metabolism